Organism: Mus musculus
Category: Metabolic

## Summary
A triglyceride (TG, triacylglycerol, TAG, or triacylglyceride) is an ester derived from glycerol and three fatty acids. Triglycerides are the main constituents of body fat in humans and other animals, as well as vegetable fat. They are also present in the blood to enable the bidirectional transference of adipose fat and blood glucose from the liver, and are a major component of human skin oils (Wikipedia). De novo biosynthesis of triglycerides is also known as the phosphatidic acid pathway, and it is mainly associated with the liver and adipose tissue. All membrane-localized enzymes are coloured dark green in the image. First, dihydroxyacetone phosphate (or glycerone phosphate) from glycolysis is used by the cytosolic enzyme glycerol-3-phosphate dehydrogenase [NAD(+)] to synthesize sn-glycerol 3-phosphate. Second, the mitochondrial outer membrane enzyme glycerol-3-phosphate acyltransferase esterifies an acyl-group to the sn-1 position of sn-glycerol 3-phosphate to form 1-acyl-sn-glycerol 3-phosphate (lysophosphatidic acid or LPA). The next three steps are localized to the endoplasmic reticulum membrane. The enzyme 1-acyl-sn-glycerol-3-phosphate acyltransferase converts LPA into phosphatidic acid (1,2-diacyl-sn-glycerol 3-phosphate) by esterifying an acyl-group to the sn-2 position of the glycerol backbone. Next, magnesium-dependent phosphatidate phosphatase catalyzes the conversion of phosphatidic acid into diacylglycerol. Last, the enzyme diacylglycerol O-acyltransferase synthesizes triacylglycerol from diacylglycerol and a fatty acyl-CoA.

## Steps
1. NADH + Dihydroxyacetone phosphate + Hydrogen Ion => NAD + Glycerol 3-phosphate; catalyst: Glycerol-3-phosphate dehydrogenase [NAD(+)], cytoplasmic (Gpd1)
2. Eicosanoyl-CoA + Glycerol 3-phosphate => Coenzyme A + LPA(20:0/0:0); catalyst: Glycerol-3-phosphate acyltransferase 1, mitochondrial (Gpam)
3. Transport: LPA(20:0/0:0) [Mitochondrial Outer Membrane] => LPA(20:0/0:0) [Endoplasmic Reticulum Membrane]
4. LPA(20:0/0:0) + Isopentadecanoyl-CoA => Coenzyme A + PA(20:0/i-15:0); catalyst: 1-acyl-sn-glycerol-3-phosphate acyltransferase beta (Agpat2)
5. Water + PA(20:0/i-15:0) => DG(20:0/i-15:0/0:0) + Phosphate; catalyst: Phosphatidate phosphatase LPIN1 (Lpin1)
6. Isopentadecanoyl-CoA + DG(20:0/i-15:0/0:0) => Coenzyme A + TG(20:0/i-15:0/i-15:0); catalyst: Diacylglycerol O-acyltransferase 1 (Dgat1)

## Linked pathways
Glycolysis via Dihydroxyacetone phosphate

## Proteins
Diacylglycerol O-acyltransferase 1 (Dgat1, Q9Z2A7); Glycerol-3-phosphate acyltransferase 1, mitochondrial (Gpam, Q61586); Phosphatidate phosphatase LPIN1 (Lpin1, Q91ZP3); 1-acyl-sn-glycerol-3-phosphate acyltransferase beta (Agpat2, Q8K3K7); Glycerol-3-phosphate dehydrogenase [NAD(+)], cytoplasmic (Gpd1, P13707)

## Metabolites
Coenzyme A; DG(20:0/i-15:0/0:0); Dihydroxyacetone phosphate; Eicosanoyl-CoA; Glycerol 3-phosphate; Hydrogen Ion; Isopentadecanoyl-CoA; LPA(20:0/0:0); NAD; NADH; PA(20:0/i-15:0); Phosphate; TG(20:0/i-15:0/i-15:0); Water

Pathway: De Novo Triacylglycerol Biosynthesis TG(20:0/i-15:0/i-15:0) (SMP0102080, PW103120)